Pentose phosphate pathway in Escherichia coli MS 45 1
Subsystem of AGORA2 Escherichia coli MS 45 1, a genome-scale metabolic model of Escherichia coli MS 45 1, version 2.01. It holds 30 reactions and 49 genes.

1. 5-dehydro-D-gluconate reductase, EC 1.1.1.69
   5-Dehydro-D-gluconate + proton + Nicotinamide adenine dinucleotide phosphate - reduced ⇌ D-gluconate + Nicotinamide adenine dinucleotide phosphate  (cytosol)
   Genes: HMPREF9531_RS21405 or (WP_000998693.1 or WP_000345753.1)

2. gluconokinase, EC 2.7.1.12
   ATP + D-gluconate → 6-Phospho-D-gluconate + ADP + proton  (cytosol)
   Genes: (HMPREF9531_RS08985 or WP_000108320.1 or HMPREF9531_RS21395) or (HMPREF9531_RS08985 or HMPREF9531_RS21395 or WP_000108320.1)

3. 6-phosphogluconate dehydratase, EC 4.2.1.12
   6-Phospho-D-gluconate → 2-Dehydro-3-deoxy-D-gluconate 6-phosphate + Water  (cytosol)
   Genes: 749528.3.4996_2.peg

4. 2-dehydro-3-deoxy-phosphogluconate aldolase, EC 4.1.2.14
   2-Dehydro-3-deoxy-D-gluconate 6-phosphate → Glyceraldehyde 3-phosphate + Pyruvate  (cytosol)

5. 2-Deoxy-D-ribose-5-phosphate acetaldehyde-lyase, EC 4.1.2.4
   2-deoxy-D-ribose 5-phosphate(2-) ⇌ Acetaldehyde + Glyceraldehyde 3-phosphate  (cytosol)
   Genes: HMPREF9531_RS13370

6. Transaldolase, EC 2.2.1.2
   Glyceraldehyde 3-phosphate + Sedoheptulose 7-phosphate ⇌ D-Erythrose 4-phosphate + D-Fructose 6-phosphate  (cytosol)
   Genes: 749528.3.2150_41.peg or 749528.3.2352_41.peg

7. Sedoheptulose 1,7-bisphosphate D-glyceraldehyde-3-phosphate-lyase, EC 4.1.2.13
   Sedoheptulose 1,7-bisphosphate ⇌ Dihydroxyacetone phosphate + D-Erythrose 4-phosphate  (cytosol)
   Genes: HMPREF9531_RS14205 or HMPREF9531_RS15280 or WP_000440772.1

8. Transketolase, EC 2.2.1.1
   D-Erythrose 4-phosphate + D-xylulose 5-phosphate(2-) ⇌ D-Fructose 6-phosphate + Glyceraldehyde 3-phosphate  (cytosol)
   Genes: 749528.3.1881_42.peg or 749528.3.2353_42.peg or 749528.3.3209_42.peg

9. D-xylulose-5-phosphate:thiamin diphosphate glycolaldehydetransferase
   proton + Thiamine diphosphate + D-xylulose 5-phosphate(2-) ⇌ alpha,beta-Dihydroxyethyl-ThDP + Glyceraldehyde 3-phosphate  (cytosol)
   Genes: WP_000006816.1

10. Transketolase, EC 2.2.1.1
   alpha-D-Ribose 5-phosphate + D-xylulose 5-phosphate(2-) ⇌ Glyceraldehyde 3-phosphate + Sedoheptulose 7-phosphate  (cytosol)
   Genes: 749528.3.1881_42.peg or 749528.3.2353_42.peg or 749528.3.3209_42.peg

11. ATPSedoheptulose 7-phosphate 1-phosphotransferase, EC 2.7.1.11
   ATP + Sedoheptulose 7-phosphate → ADP + proton + Sedoheptulose 1,7-bisphosphate  (cytosol)
   Genes: HMPREF9531_RS18095

12. Phosphogluconate Dehydrogenase, EC 1.1.1.351, 1.1.1.44
   6-Phospho-D-gluconate + Nicotinamide adenine dinucleotide phosphate → Carbon dioxide + Nicotinamide adenine dinucleotide phosphate - reduced + D-ribulose 5-phosphate(2-)  (cytosol)
   Genes: 749528.3.3379_18.peg

13. Ribulose 5-Phosphate 3-Epimerase, EC 5.1.3.1
   D-ribulose 5-phosphate(2-) ⇌ D-xylulose 5-phosphate(2-)  (cytosol)
   Genes: (WP_000816280.1 or HMPREF9531_RS19260) or (HMPREF9531_RS07745 or WP_001100795.1)

14. Ribose-5-Phosphate Isomerase, EC 5.3.1.6
   alpha-D-Ribose 5-phosphate ⇌ D-ribulose 5-phosphate(2-)  (cytosol)
   Genes: 749528.3.3767_40.peg

15. Deoxyribokinase, EC 2.7.1.15
   ATP + 2-deoxy-D-ribose → 2-deoxy-D-ribose 5-phosphate(2-) + ADP + proton  (cytosol)
   Genes: HMPREF9531_RS10260 or WP_001361088.1 or HMPREF9531_RS08665 or WP_000196712.1 or WP_000350265.1

16. 2-Deoxy-D-Ribose 1-Phosphate 1, 5-Phosphomutase Ec:5.4.2.7
   2-Deoxy-D-ribose 1-phosphate ⇌ 2-deoxy-D-ribose 5-phosphate(2-)  (cytosol)
   Genes: (WP_000816471.1 or WP_000090568.1 or HMPREF9531_RS13360) or HMPREF9531_RS19010

17. glucose 6-phosphate dehydrogenase
   D-Glucose 6-phosphate + Nicotinamide adenine dinucleotide phosphate → 6-phospho-D-glucono-1,5-lactone + proton + Nicotinamide adenine dinucleotide phosphate - reduced  (cytosol)
   Genes: HMPREF9531_RS01180 or WP_000301727.1

18. 6-Phosphogluconolactonase, EC 3.1.1.31
   6-phospho-D-glucono-1,5-lactone + Water → 6-Phospho-D-gluconate + proton  (cytosol)
   Genes: 749528.3.4500_32.peg

19. Glucose dehydrogenase (ubiquinone-8 as acceptor), periplasmatic
   D-glucose [periplasm] + Water [periplasm] + Ubiquinone-8 [cytosol] → D-gluconate [periplasm] + proton [periplasm] + Ubiquinol-8 [cytosol]

20. beta-D-Glucose:quinone 1-oxoreductase (menaquinone)
   beta D-glucose + Menaquinone 8 ⇌ Gluconolactone + Menaquinol 8  (cytosol)
   Genes: 749528.3.4692_17.peg

21. beta-D-Glucose:quinone 1-oxoreductase (ubiquinone), irreversible
   beta D-glucose + Ubiquinone-8 → Gluconolactone + Ubiquinol-8  (cytosol)
   Genes: 749528.3.4692_17.peg

22. ATP:Sedoheptulose 1-Phosphotransferase, EC 2.7.1.3
   Sedoheptulose + ATP ⇌ Sedoheptulose 1-phosphate + ADP + proton  (cytosol)
   Genes: HMPREF9531_RS04495

23. L-idonate 5-dehydrogenase, EC 1.1.1.264
   5-Dehydro-D-gluconate + proton + Nicotinamide adenine dinucleotide - reduced ⇌ L-Idonate + Nicotinamide adenine dinucleotide  (cytosol)
   Genes: (WP_001197423.1 or HMPREF9531_RS21400) or (HMPREF9531_RS21400 or WP_001197423.1)

24. L-indonate 5-dehydrogenase (NADP), EC 1.1.1.264
   5-Dehydro-D-gluconate + proton + Nicotinamide adenine dinucleotide phosphate - reduced → L-Idonate + Nicotinamide adenine dinucleotide phosphate  (cytosol)
   Genes: (WP_001197423.1 or HMPREF9531_RS21400) or (WP_001197423.1 or HMPREF9531_RS21400)

25. Phosphopentomutase, EC 5.4.2.-, 5.4.2.2, 5.4.2.7
   alpha-D-Ribose 1-phosphate ⇌ alpha-D-Ribose 5-phosphate  (cytosol)
   Genes: (WP_000090568.1 or HMPREF9531_RS13360 or WP_000816471.1) or (WP_000775772.1 or HMPREF9531_RS22315) or HMPREF9531_RS19010

26. Phosphoribosylpyrophosphate Synthetase, EC 2.7.6.1
   ATP + alpha-D-Ribose 5-phosphate ⇌ AMP + proton + 5-Phospho-alpha-D-ribose 1-diphosphate  (cytosol)
   Genes: HMPREF9531_RS21920 or WP_001298109.1

27. Ribokinase, EC 2.7.1.15
   ATP + D-ribose → ADP + proton + alpha-D-Ribose 5-phosphate  (cytosol)
   Genes: WP_000196712.1 or WP_000350265.1 or HMPREF9531_RS10260 or WP_001361088.1 or HMPREF9531_RS08665

28. D-Ribulokinase, EC 2.7.1.47
   ATP + D-ribulose → ADP + proton + D-ribulose 5-phosphate(2-)  (cytosol)
   Genes: (HMPREF9531_RS12955 or WP_000951859.1) or (HMPREF9531_RS15315 or WP_001195613.1)

29. L-ribulokinase (L-ribulose), EC 2.7.1.16
   ATP + L-Ribulose → ADP + proton + L-Ribulose 5-phosphate  (cytosol)
   Genes: WP_000951859.1 or HMPREF9531_RS12955

30. Xylulokinase, EC 2.7.1.17
   ATP + D-xylulose → ADP + proton + D-xylulose 5-phosphate(2-)  (cytosol)
   Genes: HMPREF9531_RS22675

Genes: HMPREF9531_RS21405, WP_000998693.1, WP_000345753.1, HMPREF9531_RS10260, WP_001361088.1, HMPREF9531_RS08665, WP_000196712.1, WP_000350265.1, HMPREF9531_RS13370, 749528.3.4996_2.peg, HMPREF9531_RS14205, HMPREF9531_RS15280, WP_000440772.1, HMPREF9531_RS01180, WP_000301727.1, 749528.3.3379_18.peg, HMPREF9531_RS08985, WP_000108320.1, HMPREF9531_RS21395, 749528.3.4692_17.peg, HMPREF9531_RS04495, WP_001197423.1, HMPREF9531_RS21400, HMPREF9531_RS18095, 749528.3.4500_32.peg, WP_000090568.1, HMPREF9531_RS13360, WP_000816471.1, WP_000775772.1, HMPREF9531_RS22315, HMPREF9531_RS19010, HMPREF9531_RS21920, WP_001298109.1, HMPREF9531_RS12955, WP_000951859.1, HMPREF9531_RS15315, WP_001195613.1, WP_000816280.1, HMPREF9531_RS19260, HMPREF9531_RS07745, WP_001100795.1, 749528.3.3767_40.peg, 749528.3.2150_41.peg, 749528.3.2352_41.peg, WP_000006816.1, 749528.3.1881_42.peg, 749528.3.2353_42.peg, 749528.3.3209_42.peg, HMPREF9531_RS22675